Pyruvate metabolism in an organism or community that the file does not name
Subsystem of ModelinRefCondition_thmpp (SystemsBioinformatics/cbmpy), a genome-scale metabolic model of an organism or community that the file does not name. It holds 5 reactions.
The model file names no subsystems; reactions are grouped by the subsystem or pathway that their identifiers have in BiGG, VMH, KEGG or MetaCyc, so a group may be only a fragment of its pathway.

- NAD+ + Reduced glutathione + D-Lactaldehyde ⇌ H+ + NADH + (R)-S-Lactoylglutathione in the cytosol. D-Lactaldehyde_NAD+ oxidoreductase (glutathione-formylating), no gene assigned.
- NAD+ + D-Lactate ⇌ H+ + NADH + Pyruvate in the cytosol. D-lactate dehydrogenase (EC 1.1.1.28), no gene assigned.
- ATP + Acetate ⇌ ADP + Acetyl phosphate in the cytosol. acetate kinase (EC 2.7.2.1, 2.7.2.15), no gene assigned.
- Acetyl-CoA + Phosphate ⇌ CoA + Acetyl phosphate in the cytosol. phosphotransacetylase (EC 2.3.1.8), no gene assigned.
- ATP + CoA + Acetate → Diphosphate + Acetyl-CoA + AMP in the cytosol. acetyl-CoA synthetase (EC 6.2.1.1), no gene assigned.